Cardiolipin Biosynthesis CL(i-12:0/i-12:0/a-13:0/i-13:0)[rac] (SMP0376031)

Organism: Homo sapiens
Category: Metabolite Pathway / Metabolic

Summary:
Cardiolipin (CL) is an important component of the inner mitochondrial membrane where it constitutes about 20% of the total lipid composition. It is essential for the optimal function of numerous enzymes that are involved in mitochondrial energy metabolism (Wikipedia). Cardiolipin biosynthesis occurs mainly in the mitochondria, but there also exists an alternative synthesis route for CDP-diacylglycerol that takes place in the endoplasmic reticulum. This second route may supplement this pathway. All membrane-localized enzymes are coloured dark green in the image. First, dihydroxyacetone phosphate (or glycerone phosphate) from glycolysis is used by the cytosolic enzyme glycerol-3-phosphate dehydrogenase [NAD(+)] to synthesize sn-glycerol 3-phosphate. Second, the mitochondrial outer membrane enzyme glycerol-3-phosphate acyltransferase esterifies an acyl-group to the sn-1 position of sn-glycerol 3-phosphate to form 1-acyl-sn-glycerol 3-phosphate (lysophosphatidic acid or LPA). Third, the enzyme 1-acyl-sn-glycerol-3-phosphate acyltransferase converts LPA into phosphatidic acid (PA or 1,2-diacyl-sn-glycerol 3-phosphate) by esterifying an acyl-group to the sn-2 position of the glycerol backbone. PA is then transferred to the inner mitochondrial membrane to continue cardiolipin synthesis. Fourth, magnesium-dependent phosphatidate cytidylyltransferase catalyzes the conversion of PA into CDP-diacylglycerol. Fifth, CDP-diacylglycerol--glycerol-3-phosphate 3-phosphatidyltransferase synthesizes phosphatidylglycerophosphate (PGP). Sixth, phosphatidylglycerophosphatase and protein-tyrosine phosphatase dephosphorylates PGP to form phosphatidylglycerol (PG). Last, cardiolipin synthase catalyzes the synthesis of cardiolipin by transferring a phosphatidyl group from a second CDP-diacylglycerol to PG. It requires a divalent metal cation cofactor.

Reactions among these elements:
1. Dihydroxyacetone phosphate + NADH => Glycerol 3-phosphate + NAD; catalysed by Glycerol-3-phosphate dehydrogenase [NAD(+)], cytoplasmic (GPD1)
2. Isododecanoyl-CoA + Glycerol 3-phosphate => Coenzyme A + LysoPA(i-12:0/0:0); catalysed by Glycerol-3-phosphate acyltransferase (GPAM)
3. LysoPA(i-12:0/0:0) + Isododecanoyl-CoA => PA(i-12:0/i-12:0) + Coenzyme A; catalysed by 1-Acyl-sn-glycerol-3-phosphate acyltransferase epsilon (AGPAT5)
4. Cytidine triphosphate + PA(i-12:0/i-12:0) => Pyrophosphate + CDP-DG(i-12:0/i-12:0); catalysed by Phosphatidate cytidylyltransferase 2 (CDS2)
5. CDP-DG(i-12:0/i-12:0) + Glycerol 3-phosphate => PGP(i-12:0/i-12:0) + Cytidine monophosphate; catalysed by CDP-diacylglycerol--glycerol-3-phosphate 3-phosphatidyltransferase, mitochondrial (PGS1)

Proteins:
Glycerol-3-phosphate dehydrogenase [NAD(+)], cytoplasmic (GPD1, P21695); 1-Acyl-sn-glycerol-3-phosphate acyltransferase epsilon (AGPAT5, Q9NUQ2); Phosphatidate cytidylyltransferase 2 (CDS2, O95674); CDP-diacylglycerol--glycerol-3-phosphate 3-phosphatidyltransferase, mitochondrial (PGS1, Q32NB8); Phosphatidylglycerophosphatase and protein-tyrosine phosphatase 1 (PTPMT1, Q8WUK0); Cardiolipin synthase (CRLS1, Q9UJA2); Glycerol-3-phosphate acyltransferase

Genes in the diagram:
GPAM

Metabolites:
CDP-DG(a-13:0/i-13:0); CDP-DG(i-12:0/i-12:0); Coenzyme A; Cytidine monophosphate; Cytidine triphosphate; Dihydroxyacetone phosphate; Glycerol 3-phosphate; Hydrogen Ion; Isododecanoyl-CoA; LysoPA(i-12:0/0:0); NAD; NADH; PA(i-12:0/i-12:0); PG(16:0/16:0); PGP(i-12:0/i-12:0); Phosphate; Pyrophosphate; Water

References:
PMID 16678169, PMID 21173190, PMID 22409430, PMID 16460752, PMID 24549054, PMID 7772607, PMID 14702039, PMID 17974005